Others in Escherichia coli EC4421
Subsystem of AGORA2 Escherichia coli EC4421, a genome-scale metabolic model of Escherichia coli EC4421, version 2.01. It holds 6 reactions and 8 genes.

reaction | equation | compartment | EC | gene rule | PMID
Carnityl-CoA dehydratse | L-Carnitinyl-CoA <=> crotonobetainyl-CoA + H2O | cytosol | 4.2.1.149 | ECEC4421_RS24690 or WP_001303785.1 | -
2,3-dihydroxybenzoate adenylate synthase | 2,3-Dihydroxybenzoate + ATP + H+ => (2,3-Dihydroxybenzoyl)adenylate + Diphosphate | cytosol | 2.7.7.58 | ECEC4421_RS21795 | -
Protein arginine iminohydrolase | L-Arginyl-Protein + H2O + H+ <=> Ammonium + Protein L-citrulline | cytosol | - | ECEC4421_RS22130 | -
NADPH protein-disulfide oxidoreductase | NADP+ + Protein dithiol <=> H+ + NADPH + Protein disulfide | cytosol | - | ECEC4421_RS01735 | -
triphosphoribosyl-dephospho-CoA synthase | ATP + Dephospho-CoA + H+ <=> Adenine + 2-(5-triphosphoribosyl)-3-dephospho-CoA | cytosol | - | ECEC4421_RS09945 or WP_001295473.1 | -
Peptide-methionine thioredoxin-disulfide S-oxidoreductase | H2O + Peptide-L-methionine + Oxidized thioredoxin <=> Peptide-L-methionine (R)-S-oxide + Reduced thioredoxin | cytosol | - | ECEC4421_RS13905 | -

Genes: ECEC4421_RS24690, WP_001303785.1, ECEC4421_RS21795, ECEC4421_RS22130, ECEC4421_RS01735, ECEC4421_RS09945, WP_001295473.1, ECEC4421_RS13905